One subsystem of aferrooxidans (SophiaSantos/DesignOptimizationMicrobialCommunities), a genome-scale metabolic model of an organism or community that the file does not name: 7 reactions.
The model file names no subsystems; reactions are grouped by the subsystem or pathway that their identifiers have in BiGG, VMH, KEGG or MetaCyc, so a group may be only a fragment of its pathway.

- L-Serine + Acetyl-CoA → O-Acetyl-L-serine + CoA in the cytoplasmic. L-Serine + Acetyl-CoA => O-Acetyl-L-serine + CoA, no gene assigned.
- O-Acetyl-L-serine + Hydrogen sulfide → L-Cysteine + Acetate in the cytoplasmic. O-Acetyl-L-serine + Hydrogen sulfide => L-Cysteine + Acetate, no gene assigned.
- L-Cysteine + H2O → Ammonia + Pyruvate + Hydrogen sulfide in the cytoplasmic. L-Cysteine + H2O => Hydrogen sulfide + Pyruvate + Ammonia, no gene assigned.
- O-Phospho-L-serine + Hydrogen sulfide → L-Cysteine + Orthophosphate in the cytoplasmic. O-Phospho-L-serine + Hydrogen sulfide => L-Cysteine + Orthophosphate, no gene assigned.
- H2O + S-Adenosyl-L-homocysteine → Adenosine + L-Homocysteine in the cytoplasmic. S-Adenosyl-L-homocysteine + H2O => Adenosine + L-Homocysteine, no gene assigned.
- L-Homocysteine + 5-Methyltetrahydrofolate → L-Methionine + Tetrahydrofolate in the cytoplasmic. 5-Methyltetrahydrofolate + L-Homocysteine => Tetrahydrofolate + L-Methionine, no gene assigned.
- L-Methionine + ATP + H2O → Diphosphate + S-Adenosyl-L-methionine + Orthophosphate in the cytoplasmic. ATP + L-Methionine + H2O => Orthophosphate + Diphosphate + S-Adenosyl-L-methionine, no gene assigned.

Subsystem: Cysteine and methionine metabolism